2702.516 (emmamglass/bacterialvaginosis_interactions): Aminobenzoate degradation
Organism: Gardnerella vaginalis
3 reactions and 3 genes.
The model file names no subsystems; reactions are grouped by the subsystem or pathway that their identifiers have in BiGG, VMH, KEGG or MetaCyc, so a group may be only a fragment of its pathway.
The model names genes by KEGG entries, such as lagg:B0E33_10030. These are probably homologs, not this organism's own genes.

- Benzamide + H2O → Benzoate + NH3 in the cytosol. Acylamide aminohydrolase (EC 3.5.1.4), encoded by lagg:B0E33_10030 or vei:Veis_0353.
- Nitrobenzol + NADPH + H+ ⇌ Nitrosobenzene + H2O + NADP in the cytosol. nitrosobenzene:NADP+ oxidoreductase (EC 1.7.1.-), encoded by ag:AAK26512.
- NADPH + H+ + Nitrosobenzene ⇌ N-Hydroxyarylamine + NADP in the cytosol. hydroxylaminobenzene:NADP+ oxidoreductase (EC 1.7.1.-), encoded by ag:AAK26512.

Genes: lagg:B0E33_10030, vei:Veis_0353, ag:AAK26512